One subsystem of 1950692.0 (lanl/friendlyNets), a genome-scale metabolic model of Bacteroidales bacterium UBA6397: 8 reactions and 9 genes.
The model file names no subsystems; reactions are grouped by the subsystem or pathway that their identifiers have in BiGG, VMH, KEGG or MetaCyc, so a group may be only a fragment of its pathway.

1. (S)-malate:NAD+ oxidoreductase, EC 1.1.1.299, 1.1.1.37
   L-Malate + NAD <=> NADH + Oxaloacetate + H+  (cytosol)
   Genes: MDA3822586.1

2. acetyl-CoA:oxaloacetate C-acetyltransferase (thioester-hydrolysing), EC 2.3.3.1, 2.3.3.16, 2.3.3.3
   H2O + Acetyl-CoA + Oxaloacetate => CoA + H+ + Citrate  (cytosol)
   Genes: MDA3821017.1 or MDA3821109.1

3. citrate hydro-lyase (cis-aconitate-forming), EC 4.2.1.3, 4.2.1.4
   Citrate <=> H2O + cis-Aconitate  (cytosol)
   Genes: MDA3821240.1 or MDA3823252.1

4. isocitrate hydro-lyase (cis-aconitate-forming), EC 4.2.1.3
   Isocitrate <=> cis-Aconitate + H2O  (cytosol)
   Genes: MDA3821240.1 or MDA3823252.1

5. Succinate:CoA ligase (ADP-forming), EC 6.2.1.5
   ATP + CoA + Succinate => Succinyl-CoA + ADP + Phosphate  (cytosol)
   Genes: MDA3823080.1

6. 2-oxoglutarate:ferredoxin oxidoreductase (decarboxylating), EC 1.2.7.3
   CoA + 2-Oxoglutarate + 2 Oxidizedferredoxin => CO2 + H+ + Succinyl-CoA + 2 Reducedferredoxin  (cytosol)
   Genes: MDA3823816.1 or MDA3823817.1 or MDA3823816.1

7. 3-Carboxy-1-hydroxypropyl-ThPP:lipoamde, EC 1.2.4.2
   3-Carboxy-1-hydroxypropyl-ThPP + Lipoamide <=> S-Succinyldihydrolipoamide + TPP  (cytosol)
   Genes: MDA3821465.1

8. 2-Oxoglutarate:Thiamin diphosphate 2-oxidoreductase(decarboxylating, EC 1.2.4.2
   2-Oxoglutarate + TPP + H+ => CO2 + 3-Carboxy-1-hydroxypropyl-ThPP  (cytosol)
   Genes: MDA3821465.1

Subsystem: Citrate cycle (TCA cycle)